One subsystem of JB_bin_11_pep (JianfengLiu1/Biohydrogen_GEMs_iMeta), a genome-scale metabolic model of an organism or community that the file does not name: 68 reactions and 28 genes.
The model file names no subsystems; reactions are grouped by the subsystem or pathway that their identifiers have in BiGG, VMH, KEGG or MetaCyc, so a group may be only a fragment of its pathway.

- 2-Acyl-sn-glycero-3-phosphoethanolamine (n-C14:0) [periplasm] => 2-Acyl-sn-glycero-3-phosphoethanolamine (n-C14:0) [cytosol]. 2-Acyl-sn-glycero-3-phosphoethanolamine (n-C14:0) transporter via facilitated diffusion (periplasm), no gene assigned.
- 2-Acyl-sn-glycero-3-phosphoethanolamine (n-C16:1) [periplasm] => 2-Acyl-sn-glycero-3-phosphoethanolamine (n-C16:1) [cytosol]. 2-Acyl-sn-glycero-3-phosphoethanolamine (n-C16:1) transporter via facilitated diffusion (periplasm), no gene assigned.
- 2-Acyl-sn-glycero-3-phosphoethanolamine (n-C18:0) [periplasm] => 2-Acyl-sn-glycero-3-phosphoethanolamine (n-C18:0) [cytosol]. 2-Acyl-sn-glycero-3-phosphoethanolamine (n-C18:0) transporter via facilitated diffusion (periplasm), no gene assigned.
- 2-Acyl-sn-glycero-3-phosphoethanolamine (n-C18:1) [periplasm] => 2-Acyl-sn-glycero-3-phosphoethanolamine (n-C18:1) [cytosol]. 2-Acyl-sn-glycero-3-phosphoethanolamine (n-C18:1) transporter via facilitated diffusion (periplasm), no gene assigned.
- 2-Acyl-sn-glycero-3-phosphoglycerol (n-C16:1) [periplasm] => 2-Acyl-sn-glycero-3-phosphoglycerol (n-C16:1) [cytosol]. 2-Acyl-sn-glycero-3-phosphoglycerol (n-C16:1) transporter via facilitated diffusion (periplasm), no gene assigned.
- 2-Acyl-sn-glycero-3-phosphoglycerol (n-C18:1) [periplasm] => 2-Acyl-sn-glycero-3-phosphoglycerol (n-C18:1) [cytosol]. 2-Acyl-sn-glycero-3-phosphoglycerol (n-C18:1) transporter via facilitated diffusion (periplasm), no gene assigned.
- Acetaldehyde [periplasm] <=> Acetaldehyde [cytosol]. Acetaldehyde reversible transport (periplasm), spontaneous (no gene).
- N-Acetyl-D-glucosamine [periplasm] + Phosphoenolpyruvate [cytosol] => N-Acetyl-D-glucosamine 6-phosphate [cytosol] + Pyruvate [cytosol]. N-Acetyl-D-glucosamine transport via PEP:Pyr PTS  (periplasm), no gene assigned.
- Adenine [periplasm] + H+ [periplasm] => Adenine [cytosol] + H+ [cytosol]. Adenine transport via proton symport (reversible) (periplasm), encoded by JB_bin_11_GM000703 or JB_bin_11_GM000787.
- Agmatine [cytosol] + L-Arginine [periplasm] <=> Agmatine [periplasm] + L-Arginine [cytosol]. Arginine/agmatine antiport (periplasm), no gene assigned.
- L-Aspartate [periplasm] + 3 H+ [periplasm] => L-Aspartate [cytosol] + 3 H+ [cytosol]. L-asparate transport via proton symport (3 H) (periplasm), encoded by JB_bin_11_GM000784.
- Cadmium [cytosol] + H+ [periplasm] + Potassium [periplasm] => Cadmium [periplasm] + H+ [cytosol] + Potassium [cytosol]. Cadmium (Cd+2) transport out via proton antiport (periplasm), encoded by JB_bin_11_GM002234 or (JB_bin_11_GM000701 and JB_bin_11_GM002234) or (JB_bin_11_GM002233 and JB_bin_11_GM002234) or (JB_bin_11_GM000701 and JB_bin_11_GM002233 and JB_bin_11_GM002234).
- Chloramphenicol [periplasm] => Chloramphenicol [cytosol]. Chloramphenicol transport via diffusion  periplasm to cytosol, no gene assigned.
- CO2 [periplasm] <=> CO2 [cytosol]. CO2 transporter via diffusion (periplasm), spontaneous (no gene).
- Co2+ [cytosol] + H+ [periplasm] + Potassium [periplasm] => Co2+ [periplasm] + H+ [cytosol] + Potassium [cytosol]. Cobalt transport out via proton antiporter (periplasm), encoded by JB_bin_11_GM002234 or (JB_bin_11_GM000701 and JB_bin_11_GM002234) or (JB_bin_11_GM002233 and JB_bin_11_GM002234) or (JB_bin_11_GM000701 and JB_bin_11_GM002233 and JB_bin_11_GM002234).
- ATP [cytosol] + Copper [periplasm] + H2O [cytosol] => ADP [cytosol] + Copper [cytosol] + H+ [cytosol] + Phosphate [cytosol]. Copper transport via ABC system (periplasm) (EC 3.6.3.4), encoded by JB_bin_11_GM001072.
- Carbon monoxide [periplasm] <=> Carbon monoxide [cytosol]. Co transport via diffusion (periplasm to cytosol), spontaneous (no gene).
- D-Alanine [periplasm] + ATP [cytosol] + H2O [cytosol] => ADP [cytosol] + D-Alanine [cytosol] + H+ [cytosol] + Phosphate [cytosol]. D-alanine transport via ABC peptide transporter, no gene assigned.
- Meso-2,6-Diaminoheptanedioate [periplasm] + ATP [cytosol] + H2O [cytosol] => Meso-2,6-Diaminoheptanedioate [cytosol] + ADP [cytosol] + H+ [cytosol] + Phosphate [cytosol]. M-diaminopimelic acid ABC transport (periplasm), no gene assigned.
- Deoxyribose [periplasm] + H+ [periplasm] => Deoxyribose [cytosol] + H+ [cytosol]. Deoxy D ribose transport via proton symport periplasm, no gene assigned.
- 1-deoxy-D-xylulose [periplasm] + H+ [periplasm] => 1-deoxy-D-xylulose [cytosol] + H+ [cytosol]. 1-deoxy-d-xyluose transport, no gene assigned.
- Formaldehyde [periplasm] <=> Formaldehyde [cytosol]. Formaldehyde transport via diffusion (periplasm), spontaneous (no gene).
- ATP [cytosol] + Ferribactin Pputida KT2440 specific [cytosol] + H2O [cytosol] => ADP [cytosol] + Ferribactin Pputida KT2440 specific [periplasm] + H+ [cytosol] + Phosphate [cytosol]. Ferribactin  ABC system  cytoplasm to periplasm, no gene assigned.
- L-Fucose [periplasm] + H+ [periplasm] => L-Fucose [cytosol] + H+ [cytosol]. L-fucose transport via proton symport (periplasm), encoded by JB_bin_11_GM002748.
- Fumarate [periplasm] <=> Fumarate [cytosol]. Fumarate transport via diffusion in (periplasm), no gene assigned.
- Fumarate [periplasm] + Succinate [cytosol] <=> Fumarate [cytosol] + Succinate [periplasm]. Succinate:fumarate antiporter (periplasm), encoded by JB_bin_11_GM000784.
- 3 H+ [periplasm] + Succinate [periplasm] => 3 H+ [cytosol] + Succinate [cytosol]. Succintate transport via proton symport (3 H) (periplasm), encoded by JB_bin_11_GM000784.
- Fumarate [periplasm] + 3 H+ [periplasm] => Fumarate [cytosol] + 3 H+ [cytosol]. Fumarate transport via proton symport (3 H) (periplasm), encoded by JB_bin_11_GM000784.
- D-Glucuronate [periplasm] + H+ [periplasm] => D-Glucuronate [cytosol] + H+ [cytosol]. D-glucuronate transport via proton symport, reversible (periplasm), encoded by JB_bin_11_GM000874.
- D-Glucose [periplasm] + H+ [periplasm] => D-Glucose [cytosol] + H+ [cytosol]. D-glucose transport in via proton symport (periplasm), encoded by JB_bin_11_GM000026.
- ATP [cytosol] + Reduced glutathione [cytosol] + H2O [cytosol] => ADP [cytosol] + Reduced glutathione [periplasm] + H+ [cytosol] + Phosphate [cytosol]. Glutathione export via ABC system (cytoplasm to periplasm), encoded by JB_bin_11_GM001105 or (JB_bin_11_GM001104 and JB_bin_11_GM001105).
- Guanine [periplasm] + H+ [periplasm] => Guanine [cytosol] + H+ [cytosol]. Guanine transport in via proton symport (periplasm), encoded by JB_bin_11_GM000703 or JB_bin_11_GM000787.
- H2O [periplasm] <=> H2O [cytosol]. H2O transport via diffusion (periplasm), encoded by JB_bin_11_GM002877 (can also be spontaneous).
- ATP [cytosol] + H2O [cytosol] + Potassium [periplasm] => ADP [cytosol] + H+ [periplasm] + Potassium [cytosol] + Phosphate [cytosol]. H+/K+ gastric/non-gastric P-ATPase and ABC ATPase (periplasm) (EC 3.6.3.10, 3.6.3.12), encoded by JB_bin_11_GM001059 and JB_bin_11_GM001061.
- H+ [periplasm] + Hypoxanthine [periplasm] => H+ [cytosol] + Hypoxanthine [cytosol]. Hypoxanthine transport in via proton symport (periplasm), encoded by JB_bin_11_GM000703.
- Hypoxanthine [periplasm] <=> Hypoxanthine [cytosol]. Hypoxanthine transport (periplasm), no gene assigned.
- H+ [periplasm] + Indole [periplasm] => H+ [cytosol] + Indole [cytosol]. Indole transport via proton symport, irreversible (periplasm), encoded by JB_bin_11_GM001870 or JB_bin_11_GM001871 or (JB_bin_11_GM001870 and JB_bin_11_GM001871).
- H+ [periplasm] + Lactose [periplasm] => H+ [cytosol] + Lactose [cytosol]. Lactose transport via proton symport (periplasm), no gene assigned.
- 3 H+ [periplasm] + L-Malate [periplasm] => 3 H+ [cytosol] + L-Malate [cytosol]. Malate transport via proton symport (3 H) (periplasm), encoded by JB_bin_11_GM000784.
- Methanol [periplasm] <=> Methanol [cytosol]. Methanol reversible transport via diffusion (periplasm), spontaneous (no gene).
- ATP [cytosol] + H2O [cytosol] + D-Methionine [periplasm] => ADP [cytosol] + H+ [cytosol] + D-Methionine [cytosol] + Phosphate [cytosol]. D-methionine transport via ABC system (periplasm), encoded by JB_bin_11_GM002035 or (JB_bin_11_GM000190 and JB_bin_11_GM000191) or (JB_bin_11_GM000191 and JB_bin_11_GM000734) or (JB_bin_11_GM000190 and JB_bin_11_GM000191 and JB_bin_11_GM000734).
- ATP [cytosol] + H2O [cytosol] + L-Methionine [periplasm] => ADP [cytosol] + H+ [cytosol] + L-Methionine [cytosol] + Phosphate [cytosol]. L-methionine transport via ABC system (periplasm), encoded by JB_bin_11_GM002035 or (JB_bin_11_GM000190 and JB_bin_11_GM000191) or (JB_bin_11_GM000191 and JB_bin_11_GM000734) or (JB_bin_11_GM000190 and JB_bin_11_GM000191 and JB_bin_11_GM000734).
- H+ [periplasm] + Magnesium [periplasm] => H+ [cytosol] + Magnesium [cytosol]. Magnesium transport in via proton symport (periplasm), encoded by JB_bin_11_GM000226.
- M-Xylene [periplasm] <=> M-Xylene [cytosol]. Passive diffusion, no gene assigned.
- H+ [periplasm] + Potassium [periplasm] + Nickel [cytosol] => H+ [cytosol] + Potassium [cytosol] + Nickel [periplasm]. Nickel transport out via antiport (periplasm), encoded by JB_bin_11_GM002234 or (JB_bin_11_GM000701 and JB_bin_11_GM002234) or (JB_bin_11_GM002233 and JB_bin_11_GM002234) or (JB_bin_11_GM000701 and JB_bin_11_GM002233 and JB_bin_11_GM002234).
- ATP [cytosol] + H2O [cytosol] + Phosphatidylethanolamine (ditetradecanoyl, n-C14:0) [cytosol] => ADP [cytosol] + H+ [cytosol] + Phosphatidylethanolamine (ditetradecanoyl, n-C14:0) [periplasm] + Phosphate [cytosol]. Phosphatidylethanolamine transport via ABC system (n-C14:0, periplasm), encoded by JB_bin_11_GM000099 or JB_bin_11_GM002677.
- ATP [cytosol] + H2O [cytosol] + Phosphatidylethanolamine (dihexadec-9enoyl, n-C16:1) [cytosol] => ADP [cytosol] + H+ [cytosol] + Phosphatidylethanolamine (dihexadec-9enoyl, n-C16:1) [periplasm] + Phosphate [cytosol]. Phosphatidylethanolamine transport via ABC system (n-C16:1, periplasm), encoded by JB_bin_11_GM000099 or JB_bin_11_GM002677.
- ATP [cytosol] + H2O [cytosol] + Phosphatidylethanolamine (dioctadecanoyl, n-C18:0) [cytosol] => ADP [cytosol] + H+ [cytosol] + Phosphatidylethanolamine (dioctadecanoyl, n-C18:0) [periplasm] + Phosphate [cytosol]. Phosphatidylethanolamine transport via ABC system (n-C18:0, periplasm), encoded by JB_bin_11_GM000099 or JB_bin_11_GM002677.
- ATP [cytosol] + H2O [cytosol] + Phosphatidylethanolamine (dioctadec-11-enoyl, n-C18:1) [cytosol] => ADP [cytosol] + H+ [cytosol] + Phosphatidylethanolamine (dioctadec-11-enoyl, n-C18:1) [periplasm] + Phosphate [cytosol]. Phosphatidylethanolamine transport via ABC system (n-C18:1, periplasm), encoded by JB_bin_11_GM000099 or JB_bin_11_GM002677.
- ATP [cytosol] + H2O [cytosol] + Phosphatidylglycerol (dihexadec-9-enoyl, n-C16:1) [cytosol] => ADP [cytosol] + H+ [cytosol] + Phosphatidylglycerol (dihexadec-9-enoyl, n-C16:1) [periplasm] + Phosphate [cytosol]. Phosphatidylglycerol transport via ABC system (n-C16:1, periplasm), encoded by JB_bin_11_GM000099 or JB_bin_11_GM002677.
- ATP [cytosol] + H2O [cytosol] + Phosphatidylglycerol (dioctadec-11-enoyl, n-C18:1) [cytosol] => ADP [cytosol] + H+ [cytosol] + Phosphatidylglycerol (dioctadec-11-enoyl, n-C18:1) [periplasm] + Phosphate [cytosol]. Phosphatidylglycerol transport via ABC system (n-C18:1, periplasm), encoded by JB_bin_11_GM000099 or JB_bin_11_GM002677.
- ATP [cytosol] + H2O [cytosol] + Phosphatidylglycerophosphate (dihexadec-9-enoyl, n-C16:1) [cytosol] => ADP [cytosol] + H+ [cytosol] + Phosphatidylglycerophosphate (dihexadec-9-enoyl, n-C16:1) [periplasm] + Phosphate [cytosol]. Phosphatidylglycerophosphate transport via ABC system (n-C16:1, periplasm), encoded by JB_bin_11_GM000099 or JB_bin_11_GM002677.
- P-methyltoluene [periplasm] => P-methyltoluene [cytosol]. P methyltoluene passive diffusion, no gene assigned.
- 3 Hydroxydodecanoic 5 en acid [periplasm] <=> 3 Hydroxydodecanoic 5 en acid [cytosol]. R 3 Hydroxy acid transport diffusion C121   periplasm, no gene assigned.
- ATP [cytosol] + H2O [cytosol] + Sulfite [periplasm] => ADP [cytosol] + H+ [cytosol] + Phosphate [cytosol] + Sulfite [cytosol]. Sulfite transport via ABC system (periplasm), encoded by JB_bin_11_GM000182.
- Sodium [periplasm] + Sulfate [periplasm] => Sodium [cytosol] + Sulfate [cytosol]. Sulfate transport via sodium symport, encoded by JB_bin_11_GM001281.
- Toluene [periplasm] => Toluene [cytosol]. Toluene transport via diffusion, no gene assigned.
- H+ [periplasm] + Tetracycline [periplasm] => H+ [cytosol] + Tetracycline [cytosol]. Tetracycline transport, no gene assigned.
- H+ [periplasm] + Xanthine [periplasm] => H+ [cytosol] + Xanthine [cytosol]. Xanthine transport in via proton symport (periplasm), encoded by JB_bin_11_GM000787.
- H+ [periplasm] + Potassium [periplasm] + Zinc [cytosol] => H+ [cytosol] + Potassium [cytosol] + Zinc [periplasm]. Zinc transport out via antiport (periplasm), encoded by JB_bin_11_GM002234 or (JB_bin_11_GM000701 and JB_bin_11_GM002234) or (JB_bin_11_GM002233 and JB_bin_11_GM002234) or (JB_bin_11_GM000701 and JB_bin_11_GM002233 and JB_bin_11_GM002234).
- Arsenate [periplasm] + H+ [periplasm] => Arsenate [cytosol] + H+ [cytosol]. Arsenate reversible transport via symport (periplasm), encoded by JB_bin_11_GM001661.
- Arsenate [cytosol] + Sodium [periplasm] => Arsenate [periplasm] + Sodium [cytosol]. Arsenate transporter via sodium antiport (periplasm), no gene assigned.
- Fe2+ [periplasm] + GTP [cytosol] + H2O [cytosol] => Fe2+ [cytosol] + GDP [cytosol] + H+ [cytosol] + Phosphate [cytosol]. Iron (II) transport via ABC system (GTP) (periplasm), no gene assigned.
- Fe2+ [cytosol] + H+ [periplasm] + Potassium [periplasm] => Fe2+ [periplasm] + H+ [cytosol] + Potassium [cytosol]. Iron(II) transport out via antiport (periplasm), encoded by JB_bin_11_GM002234 or (JB_bin_11_GM000701 and JB_bin_11_GM002234) or (JB_bin_11_GM002233 and JB_bin_11_GM002234) or (JB_bin_11_GM000701 and JB_bin_11_GM002233 and JB_bin_11_GM002234).
- Guanosine [periplasm] + H+ [periplasm] => Guanosine [cytosol] + H+ [cytosol]. Guanosine transport in via proton symport (periplasm), encoded by JB_bin_11_GM002681.
- Guanosine [cytosol] + H+ [periplasm] => Guanosine [periplasm] + H+ [cytosol]. Guanosine transport out via proton antiport (periplasm), no gene assigned.
- H+ [periplasm] + Uracil [periplasm] => H+ [cytosol] + Uracil [cytosol]. Uracil transport in via proton symport (periplasm), encoded by JB_bin_11_GM000787.
- Uracil [cytosol] => Uracil [periplasm]. Uracil export via facillitated diffusion (periplasm), no gene assigned.

Genes: JB_bin_11_GM000703, JB_bin_11_GM000787, JB_bin_11_GM001661, JB_bin_11_GM000784, JB_bin_11_GM002234, JB_bin_11_GM000701, JB_bin_11_GM002233, JB_bin_11_GM001072, JB_bin_11_GM002748, JB_bin_11_GM000874, JB_bin_11_GM000026, JB_bin_11_GM002681, JB_bin_11_GM001105, JB_bin_11_GM001104, JB_bin_11_GM002877, JB_bin_11_GM001059, JB_bin_11_GM001061, JB_bin_11_GM001870, JB_bin_11_GM001871, JB_bin_11_GM002035, JB_bin_11_GM000190, JB_bin_11_GM000191, JB_bin_11_GM000734, JB_bin_11_GM000226, JB_bin_11_GM000099, JB_bin_11_GM002677, JB_bin_11_GM000182, JB_bin_11_GM001281

Subsystem: Transport, Inner Membrane